Cardiolipin Biosynthesis CL(18:4(6Z,9Z,12Z,15Z)/16:1(9Z)/16:1(9Z)/20:3(11Z,14Z,17Z)) (SMP0297368)

Organism: Mus musculus
Category: Metabolite Pathway / Metabolic

Summary
Cardiolipin (CL) is an important component of the inner mitochondrial membrane where it constitutes about 20% of the total lipid composition. It is essential for the optimal function of numerous enzymes that are involved in mitochondrial energy metabolism (Wikipedia). Cardiolipin biosynthesis occurs mainly in the mitochondria, but there also exists an alternative synthesis route for CDP-diacylglycerol that takes place in the endoplasmic reticulum. This second route may supplement this pathway. All membrane-localized enzymes are coloured dark green in the image. First, dihydroxyacetone phosphate (or glycerone phosphate) from glycolysis is used by the cytosolic enzyme glycerol-3-phosphate dehydrogenase [NAD(+)] to synthesize sn-glycerol 3-phosphate. Second, the mitochondrial outer membrane enzyme glycerol-3-phosphate acyltransferase esterifies an acyl-group to the sn-1 position of sn-glycerol 3-phosphate to form 1-acyl-sn-glycerol 3-phosphate (lysophosphatidic acid or LPA). Third, the enzyme 1-acyl-sn-glycerol-3-phosphate acyltransferase converts LPA into phosphatidic acid (PA or 1,2-diacyl-sn-glycerol 3-phosphate) by esterifying an acyl-group to the sn-2 position of the glycerol backbone. PA is then transferred to the inner mitochondrial membrane to continue cardiolipin synthesis. Fourth, magnesium-dependent phosphatidate cytidylyltransferase catalyzes the conversion of PA into CDP-diacylglycerol. Fifth, CDP-diacylglycerol--glycerol-3-phosphate 3-phosphatidyltransferase synthesizes phosphatidylglycerophosphate (PGP). Sixth, phosphatidylglycerophosphatase and protein-tyrosine phosphatase dephosphorylates PGP to form phosphatidylglycerol (PG). Last, cardiolipin synthase catalyzes the synthesis of cardiolipin by transferring a phosphatidyl group from a second CDP-diacylglycerol to PG. It requires a divalent metal cation cofactor.

Proteins
Glycerol-3-phosphate dehydrogenase [NAD(+)], cytoplasmic (Gpd1, P13707); Glycerol-3-phosphate dehydrogenase [NAD(+)], cytoplasmic (Gpd1, Q5DTS5); 1-Acyl-sn-glycerol-3-phosphate acyltransferase epsilon (Agpat5, Q9D1E8); 1-acyl-sn-glycerol-3-phosphate acyltransferase epsilon (Agpat5, Q8CGN6); Phosphatidate cytidylyltransferase 2 (Cds2, Q99L43); Phosphatidate cytidylyltransferase 2 (Cds2, Q6NSU1); CDP-diacylglycerol--glycerol-3-phosphate 3-phosphatidyltransferase, mitochondrial (Pgs1, Q8BHF7); CDP-diacylglycerol--glycerol-3-phosphate 3-phosphatidyltransferase, mitochondrial (Pgs1, Q8R4R7); Phosphatidylglycerophosphatase and protein-tyrosine phosphatase 1 (Ptpmt1, Q66GT5); Phosphatidylglycerophosphatase and protein-tyrosine phosphatase 1 (Ptpmt1, Q9D622); Glycerol-3-phosphate acyltransferase; Cardiolipin synthase

Genes in the diagram
Gpam, Crls1

Metabolites
Coenzyme A; Cytidine monophosphate; Cytidine triphosphate; Dihydroxyacetone phosphate; Glycerol 3-phosphate; Hydrogen Ion; LysoPA(18:4(6Z,9Z,12Z,15Z)/0:0); NAD; NADH; PA(18:4(6Z,9Z,12Z,15Z)/16:1(9Z)); Palmitoleyl-CoA; PG(16:0/16:0); Phosphate; Pyrophosphate; Stearidonoyl-CoA; Water

Reactions among these elements
1. Dihydroxyacetone phosphate + NADH => Glycerol 3-phosphate + NAD; enzyme: Glycerol-3-phosphate dehydrogenase [NAD(+)], cytoplasmic (Gpd1)
2. Stearidonoyl-CoA + Glycerol 3-phosphate => Coenzyme A + LysoPA(18:4(6Z,9Z,12Z,15Z)/0:0); enzyme: Glycerol-3-phosphate acyltransferase (Gpam)

References
PMID 3027100, PMID 3755721, PMID 3015943, PMID 1721057, PMID 16682971, PMID 16141072